Phosphatidylethanolamine Biosynthesis PE(15:0/15:0) (SMP0015116, PW015988)

Organism: Homo sapiens
Category: Metabolite Pathway / Metabolic

Description:
Phosphatidylethanolamines (PE) are a class of phospholipids that incorporate a phosphoric acid headgroup into a diacylglycerol backbone. They are the second most abundant phospholipid in eukaryotic cell membranes, and contrary to phosphatidylcholine, it is concentrated with phosphatidylserine in the cell membrane's inner leaflet. In Homo sapiens, there exist two phosphatidylethanolamine biosynthesis pathways. In the visualization, all enzymes that are dark green in colour are membrane-localized. The first pathway synthesizes phosphatidylethanolamine from ethanolamine via the Kennedy pathway. First, the cytosol-localized enzyme choline/ethanolamine kinase catalyzes the conversion of choline into phosphocholine. Second, choline-phosphate cytidylyltransferase, localized to the endoplasmic reticulum membrane, catalyzes the conversion of phosphocholine to CDP-choline. Last, choline/ethanolaminephosphotransferase catalyzes phosphatidylcholine biosynthesis from CDP-choline. It requires either magnesium or manganese ions as cofactors. Phosphatidylethanolamine is also synthesized from phosphatidylserine at the mitochondrial inner membrane by phosphatidylserine decarboxylase. Phosphatidylserine, itself, is synthesized using a base-exchange reaction with phosphatidylcholine. This reaction is catalyzed by phosphatidylserine synthase which is located in the endoplasmic reticulum membrane.

Reactions:
1. PC(15:0/15:0) + L-Serine => Choline + PS(15:0/15:0); enzyme: Phosphatidylserine synthase 1 (PTDSS1); EC 2.7.8.-
2. PS(15:0/15:0) => Carbon dioxide + PE(15:0/15:0); enzyme: Phosphatidylserine decarboxylase proenzyme (PISD)
3. Ethanolamine + Adenosine triphosphate => Adenosine diphosphate + Hydrogen Ion + O-Phosphoethanolamine; enzyme: Choline kinase alpha (CHKA); EC 2.7.1.82
4. Cytidine triphosphate + O-Phosphoethanolamine => CDP-Ethanolamine + Pyrophosphate; enzyme: Ethanolamine-phosphate cytidylyltransferase (PCYT2); EC 2.7.7.14
5. CDP-Ethanolamine + DG(15:0/15:0/0:0) => Cytidine monophosphate + PE(15:0/15:0); enzyme: Choline/ethanolaminephosphotransferase 1 (CEPT1)

Linked pathways:
Phosphatidylcholine Biosynthesis via PC(15:0/15:0)

Proteins:
Phosphatidylserine synthase 1 (PTDSS1, P48651); Phosphatidylserine decarboxylase proenzyme (PISD, Q9UG56); Ethanolamine-phosphate cytidylyltransferase (PCYT2, Q99447); Choline/ethanolaminephosphotransferase 1 (CEPT1, Q9Y6K0); Choline kinase alpha (CHKA, P35790)

Metabolites:
Adenosine diphosphate; Adenosine triphosphate; CDP-Ethanolamine; Carbon dioxide; Choline; Cytidine monophosphate; Cytidine triphosphate; DG(15:0/15:0/0:0); Ethanolamine; Hydrogen Ion; L-Serine; O-Phosphoethanolamine; PC(15:0/15:0); PE(15:0/15:0); PS(15:0/15:0); Pyrophosphate

References:
PMID 22791820, PMID 10893425, PMID 19915674, PMID 1618328, PMID 16554811, PMID 15489334, PMID 9083101, PMID 14702039